Biosynthesis of unsaturated fatty acids in Sarcophilus harrisii
Subsystem of Path2Models BMID000000142759, a genome-scale metabolic model of Sarcophilus harrisii. It holds 31 reactions and 24 genes.
The model assigns no subsystems; reactions are grouped by the KEGG pathway of their KEGG reaction, so a group may be only a fragment of its pathway. Arrows are two-way because the pipeline did not curate directions.

reaction | equation | compartment | EC | gene rule | PMID
Palmitoyl-CoA hydrolase | H2O + palmitoyl-CoA <-> H(+) + palmitate + CoA | intracellular | 3.1.2.2, 3.1.2.22 | PPT1 or PPT2 or LOC100913369 or ACOT7 or LOC100924464 or ACSL3 or ACSL1 or ACSBG1 or ACSBG2 or ACSL4 or ACSL6 | -
R07953 | CoA + (6Z,9Z,12Z,15Z,18Z)-3-Oxotetracosapenta-6,9,12,15,18-enoyl-CoA <-> acetyl-CoA(4-) + (4Z,7Z,10Z,13Z,16Z)-Docosapentaenoyl-CoA | intracellular | 2.3.1.16 | ACAA1 | -
R07937 | CoA + (6Z,9Z,12Z,15Z,18Z,21Z)-3-Oxotetracosahexa-6,9,12,15,18,21-enoyl-CoA <-> acetyl-CoA(4-) + (4Z,7Z,10Z,13Z,16Z,19Z)-Docosahexaenoyl-CoA | intracellular | 2.3.1.16, 2.8.3.8 | ACAA1 | -
R08180 | H2O + (4Z,7Z,10Z,13Z,16Z,19Z)-Docosahexaenoyl-CoA <-> 2 H(+) + CoA + (4Z,7Z,10Z,13Z,16Z,19Z)-docosahexaenoate | intracellular | 3.1.2.1, 3.1.2.2 | LOC100913369 or ACOT7 | -
R07952 | H(+) + NADH(2-) + (6Z,9Z,12Z,15Z,18Z)-3-Oxotetracosapenta-6,9,12,15,18-enoyl-CoA <-> NAD(+) + (6Z,9Z,12Z,15Z,18Z)-3-Hydroxytetracosapenta-6,9,12,15,18-enoyl-CoA | intracellular | 1.1.1.211 | HADHA | -
R07951 | H2O + (2E,6Z,9Z,12Z,15Z,18Z)-Tetracosahexa-2,6,9,12,15,18-enoyl-CoA <-> (6Z,9Z,12Z,15Z,18Z)-3-Hydroxytetracosapenta-6,9,12,15,18-enoyl-CoA | intracellular | 4.2.1.- | HADHA | -
R07765 | H(+) + NADH(2-) + (2E)-Octadecenoyl-[acp] <-> Octadecanoyl-[acyl-carrier protein] + NAD(+) | intracellular | 1.3.1.93 | TECR or PECR or 100928048 | -
Acyl-[acyl-carrier-protein],hydrogen-donor:oxygen oxidoreductase | Oleoyl-[acyl-carrier protein] + 2 H2O + an oxidized electron acceptor <-> Octadecanoyl-[acyl-carrier protein] + AH2 + dioxygen | intracellular | 1.14.19.2 | SCD | -
R07933 | AH2 + dioxygen + α-linolenoyl-CoA <-> (6Z,9Z,12Z,15Z)-octadecatetraenoyl-CoA + 2 H2O + an oxidized electron acceptor | intracellular | 1.14.19.3 | FADS2 | -
Linoleoyl-CoA, hydrogen-donor:oxygen oxidoreductase | 2 H2O + gamma-linolenoyl-CoA(4-) + an oxidized electron acceptor <-> AH2 + dioxygen + linoleoyl-CoA(4-) | intracellular | 1.14.19.3 | FADS2 | -
Linoleoyl-CoA hydrolase | H2O + linoleoyl-CoA(4-) <-> H(+) + CoA + linoleate | intracellular | 3.1.2.-, 3.1.2.2 | LOC100913369 or ACOT7 | -
steroyl-CoA,hydrogen-donor:oxygen oxidoreductase | 2 H(+) + 2 ferrocytochrome b5 + stearoyl-CoA(4-) + dioxygen <-> 2 ferricytochrome b5 + 2 H2O + oleoyl-CoA(4-) | intracellular | 1.14.19.1 | SCD | -
Oleoyl-CoA hydrolase | H2O + oleoyl-CoA(4-) <-> H(+) + CoA + oleate | intracellular | 3.1.2.-, 3.1.2.2, 3.1.2.20 | LOC100913369 or ACOT7 | -
R07936 | H(+) + NADH(2-) + (6Z,9Z,12Z,15Z,18Z,21Z)-3-Oxotetracosahexa-6,9,12,15,18,21-enoyl-CoA <-> NAD(+) + (6Z,9Z,12Z,15Z,18Z,21Z)-3-Hydroxytetracosahexa-6,9,12,15,18,21- enoyl-CoA | intracellular | 1.1.1.211 | HADHA | -
R07935 | H2O + (2E,6Z,9Z,12Z,15Z,18Z,21Z)-Tetracosahepta-2,6,9,12,15,18,21-enoyl- CoA <-> (6Z,9Z,12Z,15Z,18Z,21Z)-3-Hydroxytetracosahexa-6,9,12,15,18,21- enoyl-CoA | intracellular | 4.2.1.-, 4.2.1.74 | HADHA | -
R07950 | FAD + (6Z,9Z,12Z,15Z,18Z)-Tetracosapentaenoyl-CoA <-> FADH2 + (2E,6Z,9Z,12Z,15Z,18Z)-Tetracosahexa-2,6,9,12,15,18-enoyl-CoA | intracellular | 1.3.3.6 | LOC100926515 | -
Icosanoyl-CoA hydrolase | H(+) + CoA + arachidate <-> icosanoyl-CoA(4-) + H2O | intracellular | 3.1.2.2 | LOC100913369 or ACOT7 or LOC100924464 | -
R08183 | H2O + arachidonoyl-CoA(4-) <-> H(+) + CoA + arachidonate | intracellular | 3.1.2.2, 3.1.2.20 | LOC100913369 or ACOT7 | -
R08182 | H(+) + CoA + all-cis-icosa-8,11,14-trienoate <-> dihomo γ-linolenoyl-CoA + H2O | intracellular | 3.1.2.2 | LOC100913369 or ACOT7 | -
R08181 | H2O + gamma-linolenoyl-CoA(4-) <-> H(+) + CoA + gamma-linolenate | intracellular | 3.1.2.2 | LOC100913369 or ACOT7 | -
R08179 | H(+) + CoA + all-cis-5,8,11,14,17-icosapentaenoate <-> eicosapentaenoyl-CoA + H2O | intracellular | 3.1.2.2 | LOC100913369 or ACOT7 | -
R08178 | H2O + α-linolenoyl-CoA <-> H(+) + CoA + alpha-linolenate | intracellular | 3.1.2.2 | LOC100913369 or ACOT7 | -
R07758 | H(+) + malonyl-CoA(5-) + palmitoyl-CoA <-> CoA + CO(2) + 3-oxooctadecanoyl-CoA(4-) | intracellular | 2.3.1.199 | ELOVL6 | -
R07759 | H(+) + 3-oxooctadecanoyl-CoA(4-) + NADPH <-> 3-hydroxyoctadecanoyl-CoA(4-) + NADP(+) | intracellular | 1.1.1.-, 1.1.1.211, 1.1.1.330 | HSD17B12 | -
R07760 | H2O + trans-2-octadecenoyl-CoA(4-) <-> 3-hydroxyoctadecanoyl-CoA(4-) | intracellular | 4.2.1.-, 4.2.1.134, 4.2.1.17, 4.2.1.74 | 100929810 or HACD1 | -
R07763 | H(+) + 3-Oxostearoyl-[acp] + NADPH <-> 3-Hydroxyoctadecanoyl-[acp] + NADP(+) | intracellular | 1.1.1.100 | HSD17B12 | -
R07764 | H2O + (2E)-Octadecenoyl-[acp] <-> 3-Hydroxyoctadecanoyl-[acp] | intracellular | 4.2.1.134 | 100929810 or HACD1 | -
R07761 | H(+) + NADPH + trans-2-octadecenoyl-CoA(4-) <-> stearoyl-CoA(4-) + NADP(+) | intracellular | 1.3.1.-, 1.3.1.38 | TECR or PECR or 100928048 | -
Stearoyl-CoA hydrolase | H2O + stearoyl-CoA(4-) <-> H(+) + CoA + stearate | intracellular | 3.1.2.2, 3.1.2.20 | LOC100913369 or ACOT7 or LOC100924464 | -
R07762 | CO(2) + 3-Oxostearoyl-[acp] + holo-[acyl-carrier protein] <-> carboxyacetyl-[acyl-carrier protein] + palmitoyl-[acyl-carrier protein] | intracellular | 2.3.1.179, 2.3.1.199, 2.3.1.41 | OXSM or ELOVL6 | -
R07934 | FAD + (6Z,9Z,12Z,15Z,18Z,21Z)-Tetracosahexaenoyl-CoA <-> FADH2 + (2E,6Z,9Z,12Z,15Z,18Z,21Z)-Tetracosahepta-2,6,9,12,15,18,21-enoyl- CoA | intracellular | 1.3.3.6 | LOC100926515 | -

Genes: OXSM, ELOVL6, PPT1, PPT2, LOC100913369, ACOT7, LOC100924464, ACSL3, ACSL1, ACSBG1, ACSBG2, ACSL4, ACSL6, ACAA1, HADHA, LOC100926515, HSD17B12, 100929810, HACD1, TECR, PECR, 100928048, SCD, FADS2